One subsystem of AGORA2 Lactobacillus crispatus 125 2 CHN, a genome-scale metabolic model of Lactobacillus crispatus 125 2 CHN, version 2.01: 7 reactions and 10 genes.
Reactions are grouped by the subsystem they have in other AGORA2 strains.

1. L-methionine-S-oxide reductase, reversible, EC 1.8.4.13, 1.8.4.14
   L-Methionine Sulfoxide + Reduced thioredoxin ⇌ H2O + L-methionine + Oxidized thioredoxin  (cytoplasm)
   Genes: 575595.3.peg.448

2. Methionine Adenosyltransferase, EC 2.5.1.6
   ATP + H2O + L-methionine → S-Adenosyl-L-methionine + phosphate + Diphosphate  (cytoplasm)
   Genes: 575595.3.peg.1017

3. homocysteine S-methyltransferase, EC 2.1.1.10
   S-Adenosyl-L-methionine + L-homocysteine → S-Adenosyl-L-homocysteine + H+ + L-methionine  (cytoplasm)
   Genes: 575595.3.304.peg or 575595.3.314.peg

4. S-adenosylhomocysteine nucleosidase reversible, EC 3.2.2.9
   S-Adenosyl-L-homocysteine + H2O ⇌ Adenine + S-Ribosyl-L-homocysteine  (cytoplasm)
   Genes: 575595.3.peg.961

5. S-ribosylhomocysteine cleavage enzyme, EC 4.4.1.21
   S-Ribosyl-L-homocysteine → 4,5-dihydroxy-2,3-pentanedione + L-homocysteine  (cytoplasm)
   Genes: 575595.3.peg.1258

6. Serine acetyltransferase (EC 2.3.1.30)
   Acetyl-CoA + L-serine → O-Acetyl-L-serine + CoA  (cytoplasm)
   Genes: 575595.3.1044_3.peg or 575595.3.1932_2.peg

7. L-Serine Ammonia-Lyase Ec:4.3.1.17
   L-serine → Ammonium + Pyruvate  (cytoplasm)
   Genes: 575595.3.peg.666 and 575595.3.peg.667

Subsystem: Methionine and cysteine metabolism